Intracellular demand in Acinetobacter baumannii strain 470.774
Subsystem of iCN718 strain model 470.774, a genome-scale metabolic model of Acinetobacter baumannii strain 470.774. It holds 8 reactions.

Boundary reactions, cytosol, leaves the system: L-Methionine; protein; RNA c; Cav c; Phospholipid c; Lipids c; Lps c; Biomass: total.